AGORA2 Lactobacillus plantarum WCFS1, a genome-scale metabolic model of Lactobacillus plantarum WCFS1: subsystems with one or two reactions
Reactions are grouped by the subsystem they have in other AGORA2 strains.

1. 4-oxalocrotonate tautomerase, EC 5.3.2.6
   2-Hydroxymuconate <-> 4-Oxalocrotonate  (cytoplasm)
   Genes: 220668.9.peg.1446
2. 4-carboxymuconolactone decarboxylase, EC 4.1.1.44
   2-Carboxy-2,5-dihydro-5-oxofuran-2-acetate + H+ -> 5-Oxo-4,5-dihydrofuran-2-acetate + CO2  (cytoplasm)
   Genes: 220668.9.peg.2385
Subsystem: Benzoate degradation

1. Acetyl Coenzyme A Acp Transacylase, EC 2.3.1.38
   acyl carrier protein + Acetyl-CoA <-> Acetyl-ACP + CoA  (cytoplasm)
   Genes: (220668.9.peg.1410 and 220668.9.peg.1414) or (220668.9.peg.1414 and 220668.9.peg.492)
2. Malonyl Coenzyme A-Acp Transacylase, EC 2.3.1.85
   acyl carrier protein + Malonyl-CoA <-> CoA + Malonyl-[acyl-carrier protein]  (cytoplasm)
   Genes: 220668.9.peg.1412
Subsystem: Fatty acid oxidation

1. 2 aminoethylphosphonate pyruvate transaminase, EC 2.6.1.37
   (2-Aminoethyl)phosphonate + Pyruvate -> L-alanine + Phosphonoacetaldehyde  (cytoplasm)
   Genes: 220668.9.peg.597
Subsystem: Phosphonate and phosphinate metabolism

1. Acylamide aminohydrolase, EC 3.5.1.4
   Benzamide + H2O -> benzoate + Ammonium  (cytoplasm)
   Genes: 220668.9.peg.353
Subsystem: Aminobenzoate degradation

1. Ferrochelatase, Cytosol
   Fe2+ + Protoporphyrin -> 2 H+ + Protoheme  (cytoplasm)
   Genes: 220668.9.peg.1096
Subsystem: Heme synthesis

1. Glucose-1-Phosphate Thymidylyltransferase, EC 2.7.7.24
   dTTP + D-Glucose 1-phosphate + H+ -> dTDP-glucose(2-) + Diphosphate  (cytoplasm)
   Genes: 220668.9.peg.1004
2. DTDPglucose 4, 6-Dehydratase, EC 4.2.1.46
   dTDP-glucose(2-) -> dTDP-4-dehydro-6-deoxy-alpha-D-glucose(2-) + H2O  (cytoplasm)
   Genes: 220668.9.peg.1007 or 220668.9.peg.1782
Subsystem: Nucleotide sugar metabolism

1. B-galactosidase (Lactulose)
   H2O + Lactulose -> D-Fructose + D-Galactose  (cytoplasm)
   Genes: 220668.9.2900_14.peg
Subsystem: Heparan sulfate degradation

1. Glutamyl-tRNA synthetase, EC 6.1.1.17
   ATP + L-glutamate + tRNA (Glu) -> AMP + L-Glutamyl-tRNA(Glu) + Diphosphate  (cytoplasm)
   Genes: 220668.9.peg.509
Subsystem: tRNA Charging

1. GTP Cyclohydrolase I, EC 3.5.4.16
   GTP + H2O -> 7,8-dihydroneopterin 3-triphosphate(4-) + Formate + H+  (cytoplasm)
   Genes: 220668.9.2753_1.peg
Subsystem: Tetrahydrobiopterin metabolism

1. Cystathionine Gamma-Lyase, EC 4.4.1.1
   H2O + selenomethionine <-> 2-Oxobutanoate + Methaneselenol + Ammonium  (cytoplasm)
   Genes: 220668.9.211.peg
Subsystem: Selenoamino acid metabolism

1. isochorismatase, EC 3.3.2.1
   H2O + Isochorismate -> 2,3-Dihydro-2,3-dihydroxybenzoate + Pyruvate  (cytoplasm)
   Genes: 220668.9.peg.1400
Subsystem: Biosynthesis of siderophore group nonribosomal peptides

1. Oxaloacetate Decarboxylase, EC 1.1.1.38, 1.1.1.40, 4.1.1.-, 4.1.1.3
   H+ + Oxaloacetate -> CO2 + Pyruvate  (cytoplasm)
   Genes: 220668.9.peg.934
2. ATP:(R)-Glycerate 3-Phosphotransferase Ec:2.7.1.31
   ATP + D-glycerate -> 3-Phospho-D-glycerate + ADP + H+  (cytoplasm)
   Genes: 220668.9.peg.2726
Subsystem: Unassigned

1. phosphonoacetaldehyde hydrolase, EC 3.11.1.1
   H2O + Phosphonoacetaldehyde -> Acetaldehyde + phosphate  (cytoplasm)
   Genes: 220668.9.peg.598
Subsystem: Aminophosphonate metabolism

1. Inorganic Diphosphatase, EC 3.6.1.1
   H2O + Diphosphate -> H+ + 2 phosphate  (cytoplasm)
   Genes: 220668.9.peg.1549
Subsystem: Oxidative phosphorylation

1. RE1944, EC 2.3.1.65
   ATP + Lipoate <-> lipoyl-AMP(1-) + Diphosphate  (cytoplasm)
   Genes: 220668.9.peg.2215 or 220668.9.peg.2287 or 220668.9.peg.392
Subsystem: Lipoate metabolism

1. dTDP-4-dehydrorhamnose reductase, reversible, EC 1.1.1.133
   dTDP-4-dehydro-6-deoxy-L-mannose(2-) + H+ + NADPH <-> dTDP-L-rhamnose + NADP+  (cytoplasm)
   Genes: 220668.9.peg.1008
Subsystem: Lipopolysaccharide biosynthesis

1. hydrogen peroxide reductase (thioredoxin), EC 1.11.1.7
   Hydrogen peroxide + Reduced thioredoxin -> 2 H2O + Oxidized thioredoxin  (cytoplasm)
   Genes: 220668.9.peg.1921 or 220668.9.peg.196 or 220668.9.peg.2864
2. Hydrogen-Peroxide:Hydrogen-Peroxide Oxidoreductase Ec:1.11.1.6
   2 Hydrogen peroxide -> 2 H2O + O2  (cytoplasm)
   Genes: 220668.9.peg.2985
Subsystem: ROS detoxification

1. Peptide-methionine thioredoxin-disulfide S-oxidoreductase
   H2O + Peptide-L-methionine + Oxidized thioredoxin <-> Peptide-L-methionine (R)-S-oxide + Reduced thioredoxin  (cytoplasm)
   Genes: 220668.9.peg.1548
Subsystem: Others

1. Thioredoxin reductase (EC 1.8.1.9)
   H+ + NADPH + Oxidized thioredoxin <-> NADP+ + Reduced thioredoxin  (cytoplasm)
   Genes: 220668.9.peg.2170 or 220668.9.peg.642
Subsystem: Sulfur metabolism